One subsystem of Gut microbiome atlas model msp_1584, a genome-scale metabolic model of Pseudoflavonifractor capillosus (metagenomic species pangenome msp_1584): 16 reactions.
The model file names no subsystems; reactions are grouped by the subsystem or pathway that their identifiers have in BiGG, VMH, KEGG or MetaCyc, so a group may be only a fragment of its pathway.

1. ATP:D-ribose 5-phosphotransferase, EC 2.7.1.15
   ATP + D-Ribose → ADP + ribose-5-phosphate  (cytosol)

2. ATP:D-ribose-5-phosphate pyrophosphotransferase, EC 2.7.6.1
   ATP + ribose-5-phosphate → AMP + PRPP  (cytosol)

3. D-Ribose-5-phosphate ketol-isomerase, EC 5.3.1.6
   ribose-5-phosphate ⇌ D-Ribulose5-phosphate  (cytosol)

4. 6-Phospho-D-gluconate:NADP+ 2-oxidoreductase (decarboxylating), EC 1.1.1.44
   NADP + 6-Phospho-D-gluconate ⇌ NADPH + CO2 + D-Ribulose5-phosphate  (cytosol)

5. D-Ribulose-5-phosphate 3-epimerase, EC 5.1.3.1
   D-Ribulose5-phosphate ⇌ D-Xylulose5-phosphate  (cytosol)

6. D-Xylulose 5-phosphate D-glyceraldehyde-3-phosphate-lyase, EC 4.1.2.9
   Phosphate + H+ + D-Xylulose5-phosphate → H2O + Glyceraldehyde3-phosphate + Acetylphosphate  (cytosol)

7. 2-Deoxy-D-ribose-5-phosphate acetaldehyde-lyase, EC 4.1.2.4
   deoxyribose-5-phosphate ⇌ Acetaldehyde + Glyceraldehyde3-phosphate  (cytosol)

8. Sedoheptulose-7-phosphate:D-glyceraldehyde-3-phosphate, EC 2.2.1.1
   Glyceraldehyde3-phosphate + Sedoheptulose7-phosphate → ribose-5-phosphate + D-Xylulose5-phosphate  (cytosol)

9. D-Ribose 1,5-phosphomutase, EC 5.4.2.2, 5.4.2.7
   Ribose 1-phosphate ⇌ ribose-5-phosphate  (cytosol)

10. beta-D-Glucose:NAD+ 1-oxoreductase, EC 1.1.1.47
   NAD + beta-D-Glucose ⇌ NADH + H+ + Gluconolactone  (cytosol)

11. D-Glucono-1,5-lactone lactonohydrolase, EC 3.1.1.17
   H2O + Gluconolactone → H+ + GLCN  (cytosol)

12. ATP:D-Gluconate 6-phosphotransferase, EC 2.7.1.12
   ATP + GLCN → ADP + 6-Phospho-D-gluconate  (cytosol)

13. beta-D-Glucose:NADP+ 1-oxoreductase, EC 1.1.1.47
   NADP + beta-D-Glucose ⇌ NADPH + H+ + Gluconolactone  (cytosol)

14. ATP:2-dehydro-3-deoxy-D-gluconate 6-phosphotransferase, EC 2.7.1.45
   ATP + 2-keto-3-deoxygluconate → ADP + 2-Keto-3-deoxy-6-phosphogluconate  (cytosol)

15. 2-Deoxy-D-ribose 1-phosphate 1,5-phosphomutase, EC 5.4.2.7
   deoxyribose-1-phosphate ⇌ deoxyribose-5-phosphate  (cytosol)

16. Deoxyribokinase, EC 2.7.1.15
   ADP + deoxyribose-5-phosphate ⇌ ATP + Thyminose  (cytosol)

Subsystem: Pentose phosphate pathway